A KEGG organism pathway
Organism: Planctellipticum variicoloris (Prokaryotes > Bacteria > Planctomycetota > Planctellipticum) (part 1 of 6)
Genes are placed on KEGG's reference pathway by orthology. The organism may not use every step.

Reaction sequence 1
1. Acetyl-[acyl-carrier protein] + Malonyl-[acyl-carrier protein] <=> Acetoacetyl-[acp]. Acetyl-[acyl-carrier protein] + Malonyl-[acyl-carrier protein] <=> Acetoacetyl-[acp] + CO2 + Acyl-carrier protein (R04355, EC 2.3.1.179). Catalysed by 3-oxoacyl-[acyl-carrier-protein] synthase II: SH412_001163, SH412_003172, fabF (SH412_003335), fabF (SH412_003894), SH412_005141.
2. Acetoacetyl-[acp] <=> (3R)-3-Hydroxybutanoyl-[acyl-carrier protein]. (3R)-3-Hydroxybutanoyl-[acyl-carrier protein] + NADP+ <=> Acetoacetyl-[acp] + NADPH + H+ (R04533, EC 1.1.1.100). Catalysed by 3-oxoacyl-[acyl-carrier protein] reductase: SH412_002199, SH412_002755, SH412_003703, fabG (SH412_003897), SH412_004106, fabG (SH412_005385).
3. (3R)-3-Hydroxybutanoyl-[acyl-carrier protein] <=> But-2-enoyl-[acyl-carrier protein]. (3R)-3-Hydroxybutanoyl-[acyl-carrier protein] <=> But-2-enoyl-[acyl-carrier protein] + H2O (R04428, EC 4.2.1.59). Catalysed by 3-hydroxyacyl-[acyl-carrier-protein] dehydratase: SH412_001233, SH412_003895, SH412_003898.
4. But-2-enoyl-[acyl-carrier protein] <=> Butyryl-[acp]. Butyryl-[acp] + NAD+ <=> But-2-enoyl-[acyl-carrier protein] + NADH + H+ (R04429, EC 1.3.1.9). Catalysed by enoyl-[acyl-carrier protein] reductase I: SH412_004394. Alternatively: Butyryl-[acp] + NADP+ <=> But-2-enoyl-[acyl-carrier protein] + NADPH + H+ (R04430, EC 1.3.1.10). Catalysed by enoyl-[acyl-carrier protein] reductase I: SH412_004394.
5. Butyryl-[acp] + Malonyl-[acyl-carrier protein] <=> 3-Oxohexanoyl-[acp]. Butyryl-[acp] + Malonyl-[acyl-carrier protein] <=> 3-Oxohexanoyl-[acp] + CO2 + Acyl-carrier protein (R04952, EC 2.3.1.179). Catalysed by 3-oxoacyl-[acyl-carrier-protein] synthase II: SH412_001163, SH412_003172, fabF, SH412_005141.
6. 3-Oxohexanoyl-[acp] <=> (3R)-3-Hydroxyhexanoyl-[acyl-carrier protein]. (3R)-3-Hydroxyhexanoyl-[acyl-carrier protein] + NADP+ <=> 3-Oxohexanoyl-[acp] + NADPH + H+ (R04953, EC 1.1.1.100). Catalysed by 3-oxoacyl-[acyl-carrier protein] reductase: SH412_002199, SH412_002755, SH412_003703, fabG, SH412_004106.
7. (3R)-3-Hydroxyhexanoyl-[acyl-carrier protein] <=> trans-Hex-2-enoyl-[acp]. (3R)-3-Hydroxyhexanoyl-[acyl-carrier protein] <=> trans-Hex-2-enoyl-[acp] + H2O (R04954, EC 4.2.1.59). Catalysed by 3-hydroxyacyl-[acyl-carrier-protein] dehydratase: SH412_001233, SH412_003895, SH412_003898.
8. trans-Hex-2-enoyl-[acp] <=> Hexanoyl-[acp]. Hexanoyl-[acp] + NAD+ <=> trans-Hex-2-enoyl-[acp] + NADH + H+ (R04955, EC 1.3.1.9). Catalysed by enoyl-[acyl-carrier protein] reductase I: SH412_004394. Alternatively: Hexanoyl-[acp] + NADP+ <=> trans-Hex-2-enoyl-[acp] + NADPH + H+ (R04956, EC 1.3.1.10). Catalysed by enoyl-[acyl-carrier protein] reductase I: SH412_004394.
9. Hexanoyl-[acp] + Malonyl-[acyl-carrier protein] <=> 3-Oxooctanoyl-[acp]. Hexanoyl-[acp] + Malonyl-[acyl-carrier protein] <=> 3-Oxooctanoyl-[acp] + CO2 + Acyl-carrier protein (R04957, EC 2.3.1.179). Catalysed by 3-oxoacyl-[acyl-carrier-protein] synthase II: SH412_001163, SH412_003172, fabF, SH412_005141.
10. 3-Oxooctanoyl-[acp] <=> (3R)-3-Hydroxyoctanoyl-[acyl-carrier protein]. (3R)-3-Hydroxyoctanoyl-[acyl-carrier protein] + NADP+ <=> 3-Oxooctanoyl-[acp] + NADPH + H+ (R04536, EC 1.1.1.100). Catalysed by 3-oxoacyl-[acyl-carrier protein] reductase: SH412_002199, SH412_002755, SH412_003703, fabG, SH412_004106.
11. (3R)-3-Hydroxyoctanoyl-[acyl-carrier protein] <=> trans-Oct-2-enoyl-[acp]. (3R)-3-Hydroxyoctanoyl-[acyl-carrier protein] <=> trans-Oct-2-enoyl-[acp] + H2O (R04537, EC 4.2.1.59). Catalysed by 3-hydroxyacyl-[acyl-carrier-protein] dehydratase: SH412_001233, SH412_003895, SH412_003898.
12. trans-Oct-2-enoyl-[acp] <=> Octanoyl-[acp]. Octanoyl-[acp] + NAD+ <=> trans-Oct-2-enoyl-[acp] + NADH + H+ (R04958, EC 1.3.1.9). Catalysed by enoyl-[acyl-carrier protein] reductase I: SH412_004394. Alternatively: Octanoyl-[acp] + NADP+ <=> trans-Oct-2-enoyl-[acp] + NADPH + H+ (R04959, EC 1.3.1.10). Catalysed by enoyl-[acyl-carrier protein] reductase I: SH412_004394.
13. Octanoyl-[acp] + Malonyl-[acyl-carrier protein] <=> 3-Oxodecanoyl-[acp]. Octanoyl-[acp] + Malonyl-[acyl-carrier protein] <=> 3-Oxodecanoyl-[acp] + CO2 + Acyl-carrier protein (R04960, EC 2.3.1.179). Catalysed by 3-oxoacyl-[acyl-carrier-protein] synthase II: SH412_001163, SH412_003172, fabF, SH412_005141.
14. 3-Oxodecanoyl-[acp] <=> (3R)-3-Hydroxydecanoyl-[acyl-carrier protein]. (3R)-3-Hydroxydecanoyl-[acyl-carrier protein] + NADP+ <=> 3-Oxodecanoyl-[acp] + NADPH (R04534, EC 1.1.1.100). Catalysed by 3-oxoacyl-[acyl-carrier protein] reductase: SH412_002199, SH412_002755, SH412_003703, fabG, SH412_004106.
15. (3R)-3-Hydroxydecanoyl-[acyl-carrier protein] <=> trans-Dec-2-enoyl-[acp]. (3R)-3-Hydroxydecanoyl-[acyl-carrier protein] <=> trans-Dec-2-enoyl-[acp] + H2O (R04535, EC 4.2.1.59). Catalysed by 3-hydroxyacyl-[acyl-carrier-protein] dehydratase: SH412_001233, SH412_003895, SH412_003898.
16. trans-Dec-2-enoyl-[acp] <=> Decanoyl-[acp]. Decanoyl-[acp] + NAD+ <=> trans-Dec-2-enoyl-[acp] + NADH + H+ (R04961, EC 1.3.1.9). Catalysed by enoyl-[acyl-carrier protein] reductase I: SH412_004394. Alternatively: Decanoyl-[acp] + NADP+ <=> trans-Dec-2-enoyl-[acp] + NADPH + H+ (R04962, EC 1.3.1.10). Catalysed by enoyl-[acyl-carrier protein] reductase I: SH412_004394.
17. Decanoyl-[acp] + Malonyl-[acyl-carrier protein] <=> 3-Oxododecanoyl-[acp]. Decanoyl-[acp] + Malonyl-[acyl-carrier protein] <=> 3-Oxododecanoyl-[acp] + CO2 + Acyl-carrier protein (R04963, EC 2.3.1.179). Catalysed by 3-oxoacyl-[acyl-carrier-protein] synthase II: SH412_001163, SH412_003172, fabF, SH412_005141.
18. 3-Oxododecanoyl-[acp] <=> (3R)-3-Hydroxydodecanoyl-[acyl-carrier protein]. (3R)-3-Hydroxydodecanoyl-[acyl-carrier protein] + NADP+ <=> 3-Oxododecanoyl-[acp] + NADPH + H+ (R04964, EC 1.1.1.100). Catalysed by 3-oxoacyl-[acyl-carrier protein] reductase: SH412_002199, SH412_002755, SH412_003703, fabG, SH412_004106.
19. (3R)-3-Hydroxydodecanoyl-[acyl-carrier protein] <=> trans-Dodec-2-enoyl-[acp]. (3R)-3-Hydroxydodecanoyl-[acyl-carrier protein] <=> trans-Dodec-2-enoyl-[acp] + H2O (R04965, EC 4.2.1.59). Catalysed by 3-hydroxyacyl-[acyl-carrier-protein] dehydratase: SH412_001233, SH412_003895, SH412_003898.
20. trans-Dodec-2-enoyl-[acp] <=> Dodecanoyl-[acyl-carrier protein]. Dodecanoyl-[acyl-carrier protein] + NAD+ <=> trans-Dodec-2-enoyl-[acp] + NADH + H+ (R04724, EC 1.3.1.9). Catalysed by enoyl-[acyl-carrier protein] reductase I: SH412_004394. Alternatively: Dodecanoyl-[acyl-carrier protein] + NADP+ <=> trans-Dodec-2-enoyl-[acp] + NADPH + H+ (R04725, EC 1.3.1.10). Catalysed by enoyl-[acyl-carrier protein] reductase I: SH412_004394.
21. Dodecanoyl-[acyl-carrier protein] + Malonyl-[acyl-carrier protein] <=> 3-Oxotetradecanoyl-[acp]. Dodecanoyl-[acyl-carrier protein] + Malonyl-[acyl-carrier protein] <=> 3-Oxotetradecanoyl-[acp] + CO2 + Acyl-carrier protein (R04726, EC 2.3.1.179). Catalysed by 3-oxoacyl-[acyl-carrier-protein] synthase II: SH412_001163, SH412_003172, fabF, SH412_005141.
22. 3-Oxotetradecanoyl-[acp] <=> (3R)-3-Hydroxytetradecanoyl-[acyl-carrier protein]. (3R)-3-Hydroxytetradecanoyl-[acyl-carrier protein] + NADP+ <=> 3-Oxotetradecanoyl-[acp] + NADPH + H+ (R04566, EC 1.1.1.100). Catalysed by 3-oxoacyl-[acyl-carrier protein] reductase: SH412_002199, SH412_002755, SH412_003703, fabG, SH412_004106.
23. (3R)-3-Hydroxytetradecanoyl-[acyl-carrier protein] <=> trans-Tetradec-2-enoyl-[acp]. (3R)-3-Hydroxytetradecanoyl-[acyl-carrier protein] <=> trans-Tetradec-2-enoyl-[acp] + H2O (R04568, EC 4.2.1.59). Catalysed by 3-hydroxyacyl-[acyl-carrier-protein] dehydratase: SH412_001233, SH412_003895, SH412_003898.
24. trans-Tetradec-2-enoyl-[acp] <=> Tetradecanoyl-[acp]. Tetradecanoyl-[acp] + NAD+ <=> trans-Tetradec-2-enoyl-[acp] + NADH + H+ (R04966, EC 1.3.1.9). Catalysed by enoyl-[acyl-carrier protein] reductase I: SH412_004394. Alternatively: Tetradecanoyl-[acp] + NADP+ <=> trans-Tetradec-2-enoyl-[acp] + NADPH + H+ (R04967, EC 1.3.1.10). Catalysed by enoyl-[acyl-carrier protein] reductase I: SH412_004394.
25. Tetradecanoyl-[acp] + Malonyl-[acyl-carrier protein] <=> 3-Oxohexadecanoyl-[acp]. Tetradecanoyl-[acp] + Malonyl-[acyl-carrier protein] <=> 3-Oxohexadecanoyl-[acp] + CO2 + Acyl-carrier protein (R04968, EC 2.3.1.179). Catalysed by 3-oxoacyl-[acyl-carrier-protein] synthase II: SH412_001163, SH412_003172, fabF, SH412_005141.
26. 3-Oxohexadecanoyl-[acp] <=> (3R)-3-Hydroxypalmitoyl-[acyl-carrier protein]. (3R)-3-Hydroxypalmitoyl-[acyl-carrier protein] + NADP+ <=> 3-Oxohexadecanoyl-[acp] + NADPH + H+ (R04543, EC 1.1.1.100). Catalysed by 3-oxoacyl-[acyl-carrier protein] reductase: SH412_002199, SH412_002755, SH412_003703, fabG, SH412_004106.
27. (3R)-3-Hydroxypalmitoyl-[acyl-carrier protein] <=> trans-Hexadec-2-enoyl-[acp]. (3R)-3-Hydroxypalmitoyl-[acyl-carrier protein] <=> trans-Hexadec-2-enoyl-[acp] + H2O (R04544, EC 4.2.1.59). Catalysed by 3-hydroxyacyl-[acyl-carrier-protein] dehydratase: SH412_001233, SH412_003895, SH412_003898.
28. trans-Hexadec-2-enoyl-[acp] <=> Hexadecanoyl-[acp]. Hexadecanoyl-[acp] + NAD+ <=> trans-Hexadec-2-enoyl-[acp] + NADH + H+ (R04969, EC 1.3.1.9). Catalysed by enoyl-[acyl-carrier protein] reductase I: SH412_004394. Alternatively: Hexadecanoyl-[acp] + NADP+ <=> trans-Hexadec-2-enoyl-[acp] + NADPH + H+ (R04970, EC 1.3.1.10). Catalysed by enoyl-[acyl-carrier protein] reductase I: SH412_004394.

Reaction sequence 2
1. beta-D-Glucose 6-phosphate <=> D-Glucono-1,5-lactone 6-phosphate. beta-D-Glucose 6-phosphate + NADP+ <=> D-Glucono-1,5-lactone 6-phosphate + NADPH + H+ (R02736, EC 1.1.1.363, 1.1.1.49). Catalysed by glucose-6-phosphate 1-dehydrogenase: zwf (SH412_001271). Alternatively: beta-D-Glucose 6-phosphate + NAD+ <=> D-Glucono-1,5-lactone 6-phosphate + NADH + H+ (R10907, EC 1.1.1.363). Catalysed by glucose-6-phosphate 1-dehydrogenase: zwf.
2. D-Glucono-1,5-lactone 6-phosphate <=> 6-Phospho-D-gluconate. D-Glucono-1,5-lactone 6-phosphate + H2O <=> 6-Phospho-D-gluconate (R02035, EC 3.1.1.31). Catalysed by 6-phosphogluconolactonase: SH412_002396, SH412_003105, SH412_003286.
3. 6-Phospho-D-gluconate <=> D-Ribulose 5-phosphate. 6-Phospho-D-gluconate + NADP+ <=> D-Ribulose 5-phosphate + CO2 + NADPH + H+ (R01528, EC 1.1.1.44). Catalysed by 6-phosphogluconate dehydrogenase: gnd (SH412_003657). Alternatively: 6-Phospho-D-gluconate + NAD+ <=> D-Ribulose 5-phosphate + CO2 + NADH + H+ (R10221, EC 1.1.1.343). Catalysed by 6-phosphogluconate dehydrogenase: gnd.
4. D-Ribulose 5-phosphate <=> D-Xylulose 5-phosphate (R01529, EC 5.1.3.1). Catalysed by ribulose-phosphate 3-epimerase: rpe (SH412_002206).
5. From the product of step 3: D-Ribulose 5-phosphate <=> D-Ribose 5-phosphate. D-Ribose 5-phosphate <=> D-Ribulose 5-phosphate (R01056, EC 5.3.1.6). Catalysed by ribose 5-phosphate isomerase B: rpiB (SH412_001464), rpiB (SH412_003501).
6. D-Ribose 5-phosphate + D-Xylulose 5-phosphate <=> Sedoheptulose 7-phosphate + D-Glyceraldehyde 3-phosphate. Sedoheptulose 7-phosphate + D-Glyceraldehyde 3-phosphate <=> D-Ribose 5-phosphate + D-Xylulose 5-phosphate (R01641, EC 2.2.1.1). Catalysed by transketolase: tkt (SH412_002900).
7. Sedoheptulose 7-phosphate + D-Glyceraldehyde 3-phosphate <=> D-Erythrose 4-phosphate + D-Fructose 6-phosphate (R08575, EC 2.2.1.2). Catalysed by transaldolase: SH412_001023.
8. D-Erythrose 4-phosphate + D-Xylulose 5-phosphate <=> D-Fructose 6-phosphate + D-Glyceraldehyde 3-phosphate. D-Fructose 6-phosphate + D-Glyceraldehyde 3-phosphate <=> D-Erythrose 4-phosphate + D-Xylulose 5-phosphate (R01067, EC 2.2.1.1). Catalysed by transketolase: tkt.
9. D-Fructose 6-phosphate <=> alpha-D-Glucose 6-phosphate. alpha-D-Glucose 6-phosphate <=> D-Fructose 6-phosphate (R13199, EC 5.3.1.9). Catalysed by glucose-6-phosphate isomerase: SH412_005396.
10. alpha-D-Glucose 6-phosphate <=> beta-D-Glucose 6-phosphate (R02739, EC 5.3.1.9). Catalysed by glucose-6-phosphate isomerase: SH412_005396.

Reaction sequence 3
1. Pyruvate <=> (S)-2-Acetolactate. (S)-2-Acetolactate + CO2 <=> 2 Pyruvate (R00226, EC 2.2.1.6). Catalysed by acetolactate synthase I/II/III large subunit: ilvB (SH412_001184); acetolactate synthase I/III small subunit: ilvN (SH412_001787).
2. (S)-2-Acetolactate <=> 3-Hydroxy-3-methyl-2-oxobutanoic acid (R05071, EC 1.1.1.86). Catalysed by ketol-acid reductoisomerase: ilvC (SH412_001788).
3. 3-Hydroxy-3-methyl-2-oxobutanoic acid => (R)-2,3-Dihydroxy-3-methylbutanoate. (R)-2,3-Dihydroxy-3-methylbutanoate + NADP+ <=> 3-Hydroxy-3-methyl-2-oxobutanoic acid + NADPH + H+ (R04440, EC 1.1.1.86). Catalysed by ketol-acid reductoisomerase: ilvC.
Alternative to steps 2-3: (S)-2-Acetolactate => (R)-2,3-Dihydroxy-3-methylbutanoate. (R)-2,3-Dihydroxy-3-methylbutanoate + NADP+ <=> (S)-2-Acetolactate + NADPH + H+ (R04439, EC 1.1.1.86). Catalysed by ketol-acid reductoisomerase: ilvC.
4. (R)-2,3-Dihydroxy-3-methylbutanoate <=> 3-Methyl-2-oxobutanoic acid. (R)-2,3-Dihydroxy-3-methylbutanoate <=> 3-Methyl-2-oxobutanoic acid + H2O (R04441, EC 4.2.1.9). Catalysed by dihydroxy-acid dehydratase: ilvD (SH412_003289), SH412_004263.
5. 3-Methyl-2-oxobutanoic acid <=> L-Valine. L-Valine + 2-Oxoglutarate <=> 3-Methyl-2-oxobutanoic acid + L-Glutamate (R01214, EC 2.6.1.42). Catalysed by branched-chain amino acid aminotransferase: SH412_001769, ilvE (SH412_003619), SH412_004089.
6. New starting compound: 2-Oxobutanoate <=> (S)-2-Aceto-2-hydroxybutanoate. Pyruvate + 2-Oxobutanoate <=> (S)-2-Aceto-2-hydroxybutanoate + CO2 (R08648, EC 2.2.1.6). Catalysed by acetolactate synthase I/II/III large subunit: ilvB; acetolactate synthase I/III small subunit: ilvN.
7. (S)-2-Aceto-2-hydroxybutanoate <=> (R)-3-Hydroxy-3-methyl-2-oxopentanoate (R05069, EC 1.1.1.86). Catalysed by ketol-acid reductoisomerase: ilvC.
8. (R)-3-Hydroxy-3-methyl-2-oxopentanoate => (R)-2,3-Dihydroxy-3-methylpentanoate. (R)-2,3-Dihydroxy-3-methylpentanoate + NADP+ <=> (R)-3-Hydroxy-3-methyl-2-oxopentanoate + NADPH + H+ (R05068, EC 1.1.1.86). Catalysed by ketol-acid reductoisomerase: ilvC.
9. (R)-2,3-Dihydroxy-3-methylpentanoate <=> (S)-3-Methyl-2-oxopentanoic acid. (R)-2,3-Dihydroxy-3-methylpentanoate <=> (S)-3-Methyl-2-oxopentanoic acid + H2O (R05070, EC 4.2.1.9). Catalysed by dihydroxy-acid dehydratase: ilvD, SH412_004263.
10. (S)-3-Methyl-2-oxopentanoic acid <=> L-Isoleucine. L-Isoleucine + 2-Oxoglutarate <=> (S)-3-Methyl-2-oxopentanoic acid + L-Glutamate (R02199, EC 2.6.1.42). Catalysed by branched-chain amino acid aminotransferase: SH412_001769, ilvE, SH412_004089.

Reaction sequence 4
1. 5-Phospho-alpha-D-ribose 1-diphosphate + L-Glutamine <=> 5-Phosphoribosylamine. 5-Phosphoribosylamine + Diphosphate + L-Glutamate <=> L-Glutamine + 5-Phospho-alpha-D-ribose 1-diphosphate + H2O (R01072, EC 2.4.2.14). Catalysed by amidophosphoribosyltransferase: SH412_001288.
2. 5-Phosphoribosylamine <=> 5'-Phosphoribosylglycinamide. ATP + 5-Phosphoribosylamine + Glycine <=> ADP + Orthophosphate + 5'-Phosphoribosylglycinamide (R04144, EC 6.3.4.13). Catalysed by phosphoribosylamine---glycine ligase: purD (SH412_002458).
3. 5'-Phosphoribosylglycinamide <=> 5'-Phosphoribosyl-N-formylglycinamide. 10-Formyltetrahydrofolate + 5'-Phosphoribosylglycinamide <=> Tetrahydrofolate + 5'-Phosphoribosyl-N-formylglycinamide (R04325, EC 2.1.2.2). Catalysed by phosphoribosylglycinamide formyltransferase 1: purN (SH412_004619).
4. 5'-Phosphoribosyl-N-formylglycinamide <=> 2-(Formamido)-N1-(5'-phosphoribosyl)acetamidine. ATP + 5'-Phosphoribosyl-N-formylglycinamide + L-Glutamine + H2O <=> ADP + Orthophosphate + 2-(Formamido)-N1-(5'-phosphoribosyl)acetamidine + L-Glutamate (R04463, EC 6.3.5.3). Catalysed by phosphoribosylformylglycinamidine synthase subunit PurQ / glutaminase: SH412_000986; phosphoribosylformylglycinamidine synthase subunit PurSL: purL (SH412_002730).
5. 2-(Formamido)-N1-(5'-phosphoribosyl)acetamidine <=> Aminoimidazole ribotide. ATP + 2-(Formamido)-N1-(5'-phosphoribosyl)acetamidine <=> ADP + Orthophosphate + Aminoimidazole ribotide (R04208, EC 6.3.3.1). Catalysed by phosphoribosylformylglycinamidine cyclo-ligase: purM (SH412_001448).
6. Aminoimidazole ribotide <=> 5-Carboxyamino-1-(5-phospho-D-ribosyl)imidazole. ATP + Aminoimidazole ribotide + HCO3- <=> ADP + Orthophosphate + 5-Carboxyamino-1-(5-phospho-D-ribosyl)imidazole (R07404, EC 6.3.4.18). Catalysed by 5-(carboxyamino)imidazole ribonucleotide synthase: SH412_004182.
7. 5-Carboxyamino-1-(5-phospho-D-ribosyl)imidazole <=> 1-(5-Phospho-D-ribosyl)-5-amino-4-imidazolecarboxylate (R07405, EC 5.4.99.18). Catalysed by 5-(carboxyamino)imidazole ribonucleotide mutase: purE (SH412_004181).
8. 1-(5-Phospho-D-ribosyl)-5-amino-4-imidazolecarboxylate <=> 1-(5'-Phosphoribosyl)-5-amino-4-(N-succinocarboxamide)-imidazole. ATP + 1-(5-Phospho-D-ribosyl)-5-amino-4-imidazolecarboxylate + L-Aspartate <=> ADP + Orthophosphate + 1-(5'-Phosphoribosyl)-5-amino-4-(N-succinocarboxamide)-imidazole (R04591, EC 6.3.2.6). Catalysed by phosphoribosylaminoimidazole-succinocarboxamide synthase: SH412_000345.
9. 1-(5'-Phosphoribosyl)-5-amino-4-(N-succinocarboxamide)-imidazole <=> 1-(5'-Phosphoribosyl)-5-amino-4-imidazolecarboxamide. 1-(5'-Phosphoribosyl)-5-amino-4-(N-succinocarboxamide)-imidazole <=> Fumarate + 1-(5'-Phosphoribosyl)-5-amino-4-imidazolecarboxamide (R04559, EC 4.3.2.2). Catalysed by adenylosuccinate lyase: purB (SH412_001024).
10. 1-(5'-Phosphoribosyl)-5-amino-4-imidazolecarboxamide <=> 1-(5'-Phosphoribosyl)-5-formamido-4-imidazolecarboxamide. 10-Formyltetrahydrofolate + 1-(5'-Phosphoribosyl)-5-amino-4-imidazolecarboxamide <=> Tetrahydrofolate + 1-(5'-Phosphoribosyl)-5-formamido-4-imidazolecarboxamide (R04560, EC 2.1.2.3). Catalysed by phosphoribosylaminoimidazolecarboxamide formyltransferase / IMP cyclohydrolase: purH (SH412_003303).
11. 1-(5'-Phosphoribosyl)-5-formamido-4-imidazolecarboxamide <=> IMP. IMP + H2O <=> 1-(5'-Phosphoribosyl)-5-formamido-4-imidazolecarboxamide (R01127, EC 3.5.4.10). Catalysed by phosphoribosylaminoimidazolecarboxamide formyltransferase / IMP cyclohydrolase: purH.

Reaction sequence 5
1. alpha-D-Glucose <=> alpha-D-Glucose 6-phosphate. ATP + alpha-D-Glucose <=> ADP + alpha-D-Glucose 6-phosphate (R01786, EC 2.7.1.2). Catalysed by glucokinase: SH412_000005, SH412_005491. Alternatively: Polyphosphate + alpha-D-Glucose <=> Polyphosphate + alpha-D-Glucose 6-phosphate (R02189, EC 2.7.1.63). Catalysed by polyphosphate glucokinase: SH412_004898.
2. alpha-D-Glucose 6-phosphate <=> D-Fructose 6-phosphate. Reaction R13199 (SH412_005396), as in step 9 of reaction sequence 2.
3. D-Fructose 6-phosphate <=> D-Fructose 1,6-bisphosphate. ATP + D-Fructose 6-phosphate <=> ADP + D-Fructose 1,6-bisphosphate (R00756, EC 2.7.1.11). Catalysed by 6-phosphofructokinase 1: SH412_001247; ATP-dependent phosphofructokinase / diphosphate-dependent phosphofructokinase: SH412_000982, SH412_002046, SH412_005536.
4. D-Fructose 1,6-bisphosphate <=> Glycerone phosphate + D-Glyceraldehyde 3-phosphate (R01068, EC 4.1.2.13). Catalysed by fructose-bisphosphate aldolase, class II: fbaA (SH412_003131).
5. Glycerone phosphate <=> D-Glyceraldehyde 3-phosphate. D-Glyceraldehyde 3-phosphate <=> Glycerone phosphate (R01015, EC 5.3.1.1). Catalysed by triosephosphate isomerase (TIM): tpiA (SH412_004171).
6. D-Glyceraldehyde 3-phosphate <=> 3-Phospho-D-glyceroyl phosphate. D-Glyceraldehyde 3-phosphate + Orthophosphate + NAD+ <=> 3-Phospho-D-glyceroyl phosphate + NADH + H+ (R01061, EC 1.2.1.12). Catalysed by glyceraldehyde 3-phosphate dehydrogenase (phosphorylating): gap (SH412_002207).
7. 3-Phospho-D-glyceroyl phosphate <=> 3-Phospho-D-glycerate. ATP + 3-Phospho-D-glycerate <=> ADP + 3-Phospho-D-glyceroyl phosphate (R01512, EC 2.7.2.3). Catalysed by phosphoglycerate kinase: SH412_005190.
8. 3-Phospho-D-glycerate <=> 2-Phospho-D-glycerate. 2-Phospho-D-glycerate <=> 3-Phospho-D-glycerate (R01518, EC 5.4.2.12). Catalysed by 2,3-bisphosphoglycerate-independent phosphoglycerate mutase: SH412_000387, SH412_001766.
9. 2-Phospho-D-glycerate <=> Phosphoenolpyruvate. 2-Phospho-D-glycerate <=> Phosphoenolpyruvate + H2O (R00658, EC 4.2.1.11). Catalysed by enolase 1/2/3: eno (SH412_000851), eno (SH412_003510).
10. Phosphoenolpyruvate <=> Pyruvate. ATP + Pyruvate <=> ADP + Phosphoenolpyruvate (R00200, EC 2.7.1.40). Catalysed by pyruvate kinase: pyk (SH412_002060).

Reaction sequence 6
1. 5-Phospho-alpha-D-ribose 1-diphosphate <=> 1-(5-Phospho-D-ribosyl)-ATP. 1-(5-Phospho-D-ribosyl)-ATP + Diphosphate <=> ATP + 5-Phospho-alpha-D-ribose 1-diphosphate (R01071, EC 2.4.2.17). Catalysed by ATP phosphoribosyltransferase: hisG (SH412_004060).
2. 1-(5-Phospho-D-ribosyl)-ATP <=> Phosphoribosyl-AMP. 1-(5-Phospho-D-ribosyl)-ATP + H2O <=> Phosphoribosyl-AMP + Diphosphate (R04035, EC 3.6.1.31). Catalysed by phosphoribosyl-ATP pyrophosphohydrolase: hisE (SH412_001737).
3. Phosphoribosyl-AMP <=> 5-(5-Phospho-D-ribosylaminoformimino)-1-(5-phosphoribosyl)-imidazole-4-carboxamide. Phosphoribosyl-AMP + H2O <=> 5-(5-Phospho-D-ribosylaminoformimino)-1-(5-phosphoribosyl)-imidazole-4-carboxamide (R04037, EC 3.5.4.19). Catalysed by phosphoribosyl-AMP cyclohydrolase: hisI (SH412_004059).
4. 5-(5-Phospho-D-ribosylaminoformimino)-1-(5-phosphoribosyl)-imidazole-4-carboxamide <=> N-(5'-Phospho-D-1'-ribulosylformimino)-5-amino-1-(5''-phospho-D-ribosyl)-4-imidazolecarboxamide (R04640, EC 5.3.1.16). Catalysed by phosphoribosylformimino-5-aminoimidazole carboxamide ribotide isomerase: SH412_000936, hisA (SH412_003034).
5. N-(5'-Phospho-D-1'-ribulosylformimino)-5-amino-1-(5''-phospho-D-ribosyl)-4-imidazolecarboxamide <=> D-erythro-1-(Imidazol-4-yl)glycerol 3-phosphate. N-(5'-Phospho-D-1'-ribulosylformimino)-5-amino-1-(5''-phospho-D-ribosyl)-4-imidazolecarboxamide + L-Glutamine <=> D-erythro-1-(Imidazol-4-yl)glycerol 3-phosphate + 1-(5'-Phosphoribosyl)-5-amino-4-imidazolecarboxamide + L-Glutamate (R04558, EC 4.3.2.10). Catalysed by imidazole glycerol-phosphate synthase subunit HisF: hisF (SH412_005655); imidazole glycerol-phosphate synthase subunit HisH: hisH (SH412_003035).
6. D-erythro-1-(Imidazol-4-yl)glycerol 3-phosphate <=> 3-(Imidazol-4-yl)-2-oxopropyl phosphate. D-erythro-1-(Imidazol-4-yl)glycerol 3-phosphate <=> 3-(Imidazol-4-yl)-2-oxopropyl phosphate + H2O (R03457, EC 4.2.1.19). Catalysed by imidazoleglycerol-phosphate dehydratase: hisB (SH412_000571).
7. 3-(Imidazol-4-yl)-2-oxopropyl phosphate <=> L-Histidinol phosphate. L-Histidinol phosphate + 2-Oxoglutarate <=> 3-(Imidazol-4-yl)-2-oxopropyl phosphate + L-Glutamate (R03243, EC 2.6.1.9). Catalysed by histidinol-phosphate aminotransferase: hisC (SH412_003986).
8. L-Histidinol phosphate <=> L-Histidinol. L-Histidinol phosphate + H2O <=> L-Histidinol + Orthophosphate (R03013, EC 3.1.3.15). Catalysed by histidinol-phosphatase: hisN (SH412_003373).
9. L-Histidinol <=> L-Histidinal. L-Histidinol + NAD+ <=> L-Histidinal + NADH + H+ (R03012, EC 1.1.1.23). Catalysed by histidinol dehydrogenase: hisD (SH412_003432).
10. L-Histidinal <=> L-Histidine. L-Histidinal + H2O + NAD+ <=> L-Histidine + NADH + H+ (R01163, EC 1.1.1.23). Catalysed by histidinol dehydrogenase: hisD.

Reaction sequence 7
1. Acetyl-CoA + Oxaloacetate <=> Citrate. Citrate + CoA <=> Acetyl-CoA + H2O + Oxaloacetate (R00351, EC 2.3.3.1). Catalysed by citrate synthase: SH412_001016, SH412_004446.
2. Citrate <=> Isocitrate. Citrate <=> cis-Aconitate + H2O (R01325, EC 4.2.1.3). Catalysed by aconitate hydratase: acnA (SH412_002947). Then: Isocitrate <=> cis-Aconitate + H2O (R01900, EC 4.2.1.3). Catalysed by aconitate hydratase: acnA. Alternatively: Citrate <=> Isocitrate (R01324, EC 4.2.1.3). Catalysed by aconitate hydratase: acnA.
3. Isocitrate <=> 2-Oxoglutarate. Isocitrate + NAD+ <=> 2-Oxoglutarate + CO2 + NADH + H+ (R00709, EC 1.1.1.41). Catalysed by isocitrate dehydrogenase (NAD+): SH412_004710.
4. 2-Oxoglutarate + Enzyme N6-(lipoyl)lysine => [Dihydrolipoyllysine-residue succinyltransferase] S-succinyldihydrolipoyllysine. 2-Oxoglutarate + Thiamin diphosphate <=> 3-Carboxy-1-hydroxypropyl-ThPP + CO2 (R00621, EC 1.2.4.2). Catalysed by 2-oxoglutarate dehydrogenase E1 component: SH412_001333. Then: 3-Carboxy-1-hydroxypropyl-ThPP + Enzyme N6-(lipoyl)lysine <=> [Dihydrolipoyllysine-residue succinyltransferase] S-succinyldihydrolipoyllysine + Thiamin diphosphate (R03316, EC 1.2.4.2). Catalysed by 2-oxoglutarate dehydrogenase E1 component: SH412_001333. Alternatively: 2-Oxoglutarate + Enzyme N6-(lipoyl)lysine <=> [Dihydrolipoyllysine-residue succinyltransferase] S-succinyldihydrolipoyllysine + CO2 (R01700, EC 1.2.4.2). Catalysed by 2-oxoglutarate dehydrogenase E1 component: SH412_001333.
5. [Dihydrolipoyllysine-residue succinyltransferase] S-succinyldihydrolipoyllysine => Succinyl-CoA + Enzyme N6-(dihydrolipoyl)lysine. Succinyl-CoA + Enzyme N6-(dihydrolipoyl)lysine <=> CoA + [Dihydrolipoyllysine-residue succinyltransferase] S-succinyldihydrolipoyllysine (R02570, EC 2.3.1.61). Catalysed by 2-oxoglutarate dehydrogenase E2 component (dihydrolipoamide succinyltransferase): odhB (SH412_001334).
6. Enzyme N6-(dihydrolipoyl)lysine <=> Enzyme N6-(lipoyl)lysine. Enzyme N6-(dihydrolipoyl)lysine + NAD+ <=> Enzyme N6-(lipoyl)lysine + NADH + H+ (R07618, EC 1.8.1.4). Catalysed by dihydrolipoyl dehydrogenase: lpdA (SH412_001094), lpdA (SH412_001929).
7. Succinyl-CoA <=> Succinate. ATP + Succinate + CoA <=> ADP + Orthophosphate + Succinyl-CoA (R00405, EC 6.2.1.5). Catalysed by succinyl-CoA synthetase alpha subunit: sucD (SH412_004443); succinyl-CoA synthetase beta subunit: sucC (SH412_004441).
8. Succinate <=> Fumarate. Quinone + Succinate <=> Hydroquinone + Fumarate (R02164, EC 1.3.5.1). Catalysed by succinate dehydrogenase flavoprotein subunit: SH412_002615; succinate dehydrogenase iron-sulfur subunit: SH412_002614; succinate dehydrogenase cytochrome b subunit: SH412_002616.
9. Fumarate <=> (S)-Malate. (S)-Malate <=> Fumarate + H2O (R01082, EC 4.2.1.2). Catalysed by fumarate hydratase, class II: SH412_005172.
10. (S)-Malate <=> Oxaloacetate. (S)-Malate + NAD+ <=> Oxaloacetate + NADH + H+ (R00342, EC 1.1.1.37). Catalysed by malate dehydrogenase: SH412_004584.

Reaction sequence 8
1. L-Glutamyl-tRNA(Glu) <=> (S)-4-Amino-5-oxopentanoate. L-Glutamyl-tRNA(Glu) + NADPH + H+ <=> (S)-4-Amino-5-oxopentanoate + tRNA(Glu) + NADP+ (R04109, EC 1.2.1.70). Catalysed by glutamyl-tRNA reductase: hemA (SH412_002465).
2. (S)-4-Amino-5-oxopentanoate <=> 5-Aminolevulinate. 5-Aminolevulinate <=> (S)-4-Amino-5-oxopentanoate (R02272, EC 5.4.3.8). Catalysed by glutamate-1-semialdehyde 2,1-aminomutase: hemL (SH412_001372), SH412_001568, SH412_004082.
3. 5-Aminolevulinate <=> Porphobilinogen. 2 5-Aminolevulinate <=> Porphobilinogen + 2 H2O (R00036, EC 4.2.1.24). Catalysed by porphobilinogen synthase: hemB (SH412_001292).
4. Porphobilinogen <=> Hydroxymethylbilane. 4 Porphobilinogen + H2O <=> Hydroxymethylbilane + 4 Ammonia (R00084, EC 2.5.1.61). Catalysed by hydroxymethylbilane synthase: hemC (SH412_004422).
5. Hydroxymethylbilane <=> Uroporphyrinogen III. Hydroxymethylbilane <=> Uroporphyrinogen III + H2O (R03165, EC 4.2.1.75). Catalysed by uroporphyrinogen-III synthase: SH412_003355; uroporphyrinogen III methyltransferase / synthase: cobA (SH412_000756).
6. Uroporphyrinogen III <=> Coproporphyrinogen III. Uroporphyrinogen III <=> Coproporphyrinogen III + 4 CO2 (R03197, EC 4.1.1.37). Catalysed by uroporphyrinogen decarboxylase: hemE (SH412_003347).
7. Coproporphyrinogen III <=> Coproporphyrin III. Coproporphyrinogen III + 3 Oxygen <=> Coproporphyrin III + 3 Hydrogen peroxide (R04178, EC 1.3.3.15). Catalysed by protoporphyrinogen/coproporphyrinogen III oxidase: hemG (SH412_003346).
8. Coproporphyrin III <=> Fe-coproporphyrin III. Fe-coproporphyrin III + 2 H+ <=> Coproporphyrin III + Fe2+ (R11329, EC 4.99.1.9). Catalysed by protoporphyrin/coproporphyrin ferrochelatase: SH412_001495.
9. Fe-coproporphyrin III <=> Heme. Fe-coproporphyrin III + 2 Hydrogen peroxide <=> Heme + 2 CO2 + 4 H2O (R11522, EC 1.3.98.5). Catalysed by hydrogen peroxide-dependent heme synthase: SH412_005518.

Reaction sequence 9
1. L-Aspartate <=> 4-Phospho-L-aspartate. ATP + L-Aspartate <=> ADP + 4-Phospho-L-aspartate (R00480, EC 2.7.2.4). Catalysed by aspartate kinase: SH412_002265.
2. 4-Phospho-L-aspartate <=> L-Aspartate 4-semialdehyde. L-Aspartate 4-semialdehyde + Orthophosphate + NADP+ <=> 4-Phospho-L-aspartate + NADPH + H+ (R02291, EC 1.2.1.11). Catalysed by aspartate-semialdehyde dehydrogenase: SH412_002584.
3. L-Aspartate 4-semialdehyde <=> (2S,4S)-4-Hydroxy-2,3,4,5-tetrahydrodipicolinate. L-Aspartate 4-semialdehyde + Pyruvate <=> (2S,4S)-4-Hydroxy-2,3,4,5-tetrahydrodipicolinate + H2O (R10147, EC 4.3.3.7). Catalysed by 4-hydroxy-tetrahydrodipicolinate synthase: SH412_001079, dapA (SH412_005450).
4. (2S,4S)-4-Hydroxy-2,3,4,5-tetrahydrodipicolinate <=> 2,3,4,5-Tetrahydrodipicolinate. 2,3,4,5-Tetrahydrodipicolinate + NAD+ + H2O <=> (2S,4S)-4-Hydroxy-2,3,4,5-tetrahydrodipicolinate + NADH + H+ (R04198, EC 1.17.1.8). Catalysed by 4-hydroxy-tetrahydrodipicolinate reductase: dapB (SH412_000419). Alternatively: 2,3,4,5-Tetrahydrodipicolinate + NADP+ + H2O <=> (2S,4S)-4-Hydroxy-2,3,4,5-tetrahydrodipicolinate + NADPH + H+ (R04199, EC 1.17.1.8). Catalysed by 4-hydroxy-tetrahydrodipicolinate reductase: dapB.
5. 2,3,4,5-Tetrahydrodipicolinate <=> LL-2,6-Diaminoheptanedioate. LL-2,6-Diaminoheptanedioate + 2-Oxoglutarate <=> 2,3,4,5-Tetrahydrodipicolinate + L-Glutamate + H2O (R07613, EC 2.6.1.83). Catalysed by LL-diaminopimelate aminotransferase: SH412_005292.
6. LL-2,6-Diaminoheptanedioate <=> meso-2,6-Diaminoheptanedioate (R02735, EC 5.1.1.7). Catalysed by diaminopimelate epimerase: dapF (SH412_004972).
7. meso-2,6-Diaminoheptanedioate <=> L-Lysine. meso-2,6-Diaminoheptanedioate <=> L-Lysine + CO2 (R00451, EC 4.1.1.20). Catalysed by diaminopimelate decarboxylase: lysA (SH412_002583).

Reaction sequence 10
1. GTP <=> Formamidopyrimidine nucleoside triphosphate. GTP + H2O <=> Formamidopyrimidine nucleoside triphosphate (R00428, EC 3.5.4.16). Catalysed by GTP cyclohydrolase IA: folE (SH412_000724).
2. Formamidopyrimidine nucleoside triphosphate <=> 2,5-Diaminopyrimidine nucleoside triphosphate. Formamidopyrimidine nucleoside triphosphate + H2O <=> 2,5-Diaminopyrimidine nucleoside triphosphate + Formate (R05046, EC 3.5.4.16). Catalysed by GTP cyclohydrolase IA: folE.
3. 2,5-Diaminopyrimidine nucleoside triphosphate <=> 2,5-Diamino-6-(5'-triphosphoryl-3',4'-trihydroxy-2'-oxopentyl)-amino-4-oxopyrimidine (R05048, EC 3.5.4.16). Catalysed by GTP cyclohydrolase IA: folE.
4. 2,5-Diamino-6-(5'-triphosphoryl-3',4'-trihydroxy-2'-oxopentyl)-amino-4-oxopyrimidine <=> 7,8-Dihydroneopterin 3'-triphosphate. 7,8-Dihydroneopterin 3'-triphosphate + H2O <=> 2,5-Diamino-6-(5'-triphosphoryl-3',4'-trihydroxy-2'-oxopentyl)-amino-4-oxopyrimidine (R04639, EC 3.5.4.16). Catalysed by GTP cyclohydrolase IA: folE.
5. 7,8-Dihydroneopterin 3'-triphosphate <=> 6-Carboxy-5,6,7,8-tetrahydropterin. 7,8-Dihydroneopterin 3'-triphosphate + H2O <=> 6-Carboxy-5,6,7,8-tetrahydropterin + Acetaldehyde + Triphosphate (R09959, EC 4.1.2.50). Catalysed by 6-pyruvoyltetrahydropterin/6-carboxytetrahydropterin synthase: SH412_002723, SH412_005166.
6. 6-Carboxy-5,6,7,8-tetrahydropterin <=> 7-Carboxy-7-carbaguanine. 6-Carboxy-5,6,7,8-tetrahydropterin <=> 7-Carboxy-7-carbaguanine + Ammonia (R10002, EC 4.3.99.3). Catalysed by 7-carboxy-7-deazaguanine synthase: SH412_000645.
7. 7-Carboxy-7-carbaguanine <=> 7-Cyano-7-carbaguanine. 2 ATP + Ammonia + 7-Carboxy-7-carbaguanine <=> 2 AMP + 2 Diphosphate + 7-Cyano-7-carbaguanine (R09978, EC 6.3.4.20). Catalysed by 7-cyano-7-deazaguanine synthase: queC (SH412_000644).

The pathway described above: Metabolic pathways - Planctellipticum variicoloris
KEGG pathway pvar01100
Class: Pathway map
